2702.525 (emmamglass/bacterialvaginosis_interactions): Phenylalanine, tyrosine and tryptophan biosynthesis
Organism: Gardnerella vaginalis
13 reactions and 12 genes.
The model file names no subsystems; reactions are grouped by the subsystem or pathway that their identifiers have in BiGG, VMH, KEGG or MetaCyc, so a group may be only a fragment of its pathway.
The model names genes by KEGG entries, such as gvg:HMPREF0421_21086. These are probably homologs, not this organism's own genes.

reaction | equation | compartment | EC | gene rule | PMID
rxn38710_c: ATP:shikimate 3-phosphotransferase | Shikimate + ATP ⇌ 3-phosphoshikimate + ADP + H+ | cytosol | 2.7.1.71 | gvg:HMPREF0421_21086 | -
rxn33166_c: 3-Phosphoshikimate 1-Carboxyvinyltransferase | Phosphoenolpyruvate + 3-phosphoshikimate → 5-O--1-Carboxyvinyl-3-phosphoshikimate + Phosphate | cytosol | 2.5.1.19 | gvg:HMPREF0421_20573 | -
rxn32460_c: Chorismate Synthase | 5-O--1-Carboxyvinyl-3-phosphoshikimate → Phosphate + Chorismate | cytosol | 4.2.3.5 | gvh:HMPREF9231_0449 | -
rxn33299_c: Chorismate Mutase | Chorismate → Prephenate | cytosol | 5.4.99.5 | gvh:HMPREF9231_0415 or gvh:HMPREF9231_1339 | -
rxn33078_c: Prephenate Dehydrogenase | Prephenate + NAD → NADH + CO2 + p-hydroxyphenylpyruvate | cytosol | 1.3.1.12 | gvg:HMPREF0421_21121 | -
rxn33346_c: Prephenate Dehydratase | H+ + Prephenate → H2O + CO2 + Phenylpyruvate | cytosol | 4.2.1.51, 4.2.1.91 | gvh:HMPREF9231_0415 or vbr:A6E01_16510 or bbay:A4V04_08065 | -
rxn19253_c: L-Arogenate hydro-lyase (decarboxylating) | Pretyrosine + H+ → H2O + CO2 + L-Phenylalanine | cytosol | 4.2.1.51, 4.2.1.91 | gvh:HMPREF9231_0415 or vbr:A6E01_16510 or bbay:A4V04_08065 | -
rxn38274_c: ANPRT | Anthranilate + PRPP → N-5-phosphoribosyl-anthranilate + PPi + H+ | cytosol | 2.4.2.18 | daa:AKL17_1428 | -
rxn02508_c: N-(5-Phospho-beta-D-ribosyl)anthranilate ketol-isomerase | N-5-phosphoribosyl-anthranilate ⇌ 1-(2-carboxyphenylamino)-1-deoxyribulose 5-phosphate | cytosol | 5.3.1.24 | - | -
rxn27110_c: Shikimate 5-Dehydrogenase | NADP + Shikimate ⇌ 3-Dehydroshikimate + NADPH + H+ | cytosol | 1.1.1.25, 1.1.1.282 | gvg:HMPREF0421_20764 | -
rxn30580_c: 3-DEHYDROQUINATE-DEHYDRATASE-RXN | 5-Dehydroquinate ⇌ H2O + 3-Dehydroshikimate | cytosol | 4.2.1.10 | gvg:HMPREF0421_21085 | -
rxn38069_c: Dahpsyn-Rxn.N | H2O + Phosphoenolpyruvate + D-Erythrose4-phosphate → Phosphate + DAHP | cytosol | 2.5.1.54, 4.1.2.15 | gvg:HMPREF0421_20347 | -
rxn32559_c: 3-Dehydroquinate-Synthase-Rxn.D | DAHP → 5-Dehydroquinate + Phosphate | cytosol | 4.2.3.4 | gvg:HMPREF0421_21086 | -